A KEGG organism pathway
Organism: Virgibacillus sp. MSP4-1 (Prokaryotes > Bacteria > Bacilli > Virgibacillus)
The steps and any description are KEGG's general ones. This genome's genes are matched to them by orthology.

## Reactions
  D-Ribose 5-phosphate + D-Glyceraldehyde 3-phosphate + L-Glutamine => Pyridoxal phosphate. D-Ribose 5-phosphate + D-Glyceraldehyde 3-phosphate + L-Glutamine <=> Pyridoxal phosphate + L-Glutamate + 3 H2O + Orthophosphate (R10089, EC 4.3.3.6). Catalysed by pyridoxal 5'-phosphate synthase pdxS subunit: pdxS (GWK91_13195); pyridoxal 5'-phosphate synthase pdxT subunit: pdxT (GWK91_13200).
  O-Phospho-4-hydroxy-L-threonine => 4-Hydroxy-L-threonine. O-Phospho-4-hydroxy-L-threonine + H2O <=> 4-Hydroxy-L-threonine + Orthophosphate (R05086, EC 4.2.3.1). Catalysed by threonine synthase: GWK91_09275, GWK91_10590.
  Pyridoxal => Pyridoxal phosphate. ATP + Pyridoxal <=> ADP + Pyridoxal phosphate (R00174, EC 2.7.1.35). Catalysed by pyridoxine kinase: GWK91_00740.
  Pyridoxine => Pyridoxine phosphate. ATP + Pyridoxine <=> ADP + Pyridoxine phosphate (R01909, EC 2.7.1.35). Catalysed by pyridoxine kinase: GWK91_00740.
  Pyridoxamine => Pyridoxamine phosphate. ATP + Pyridoxamine <=> ADP + Pyridoxamine phosphate (R02493, EC 2.7.1.35). Catalysed by pyridoxine kinase: GWK91_00740.

This pathway is Vitamin B6 metabolism - Virgibacillus sp. MSP4-1.
KEGG pathway vim00750
Class: Metabolism > Metabolism of cofactors and vitamins

## Modules complete in this genome
  Pyridoxal phosphate biosynthesis, R5P + glyceraldehyde-3P + glutamine => pyridoxal-P (M00916)
